One subsystem of Path2Models BMID000000140909, a genome-scale metabolic model of Pseudomonas aeruginosa (strain ATCC 15692 / PAO1 / 1C / PRS 101 / LMG 12228): 24 reactions and 34 genes.
The model assigns no subsystems; reactions are grouped by the KEGG pathway of their KEGG reaction, so a group may be only a fragment of its pathway. Arrows are two-way because the pipeline did not curate directions.

1. R03898, EC 4.2.1.35
   H2O + citraconate(2-) <=> D-erythro-3-methylmalate(2-)  (intracellular)
   Genes: leuD or leuC

2. (2R,3S)-3-methylmalate:NAD+ oxidoreductase, EC 1.1.1.85, 1.1.1.n5
   NADH(2-) + CO(2) + 2-oxobutanoate <=> D-erythro-3-methylmalate(2-) + NAD(+)  (intracellular)
   Genes: leuB

3. L-leucine:NAD+ oxidoreductase (deaminating), EC 1.4.1.9
   H(+) + NADH(2-) + NH4(+) + 4-methyl-2-oxopentanoate <=> L-leucine zwitterion + H2O + NAD(+)  (intracellular)
   Genes: ldh or ilvE or MetaCyc_GCXG_3658_MONOMER

4. L-Leucine:2-oxoglutarate aminotransferase, EC 2.6.1.42, 2.6.1.6, 2.6.1.67
   4-methyl-2-oxopentanoate + L-glutamate <=> L-leucine zwitterion + 2-oxoglutarate  (intracellular)
   Genes: ilvE or ldh or MetaCyc_GCXG_5293_MONOMER

5. L-Valine:2-oxoglutarate aminotransferase, EC 2.6.1.42, 2.6.1.6
   3-methyl-2-oxobutanoate + L-glutamate <=> L-valine zwitterion + 2-oxoglutarate  (intracellular)
   Genes: ilvE or PA2828 or ldh

6. L-Isoleucine:2-oxoglutarate aminotransferase, EC 2.6.1.42, 2.6.1.67
   2-oxoglutarate + L-isoleucine zwitterion <=> (S)-3-methyl-2-oxovalerate + L-glutamate  (intracellular)
   Genes: ilvE or ldh or MetaCyc_GCXG_5293_MONOMER

7. (R)-2,3-Dihydroxy-3-methylpentanoate hydro-lyase, EC 4.2.1.9
   H2O + (S)-3-methyl-2-oxovalerate <=> (2R,3R)-2,3-dihydroxy-3-methylpentanoate  (intracellular)
   Genes: ilvD or MetaCyc_GCXG_534_MONOMER

8. (R)-2,3-Dihydroxy-3-methylpentanoate:NADP+ oxidoreductase (isomerizing), EC 1.1.1.86
   H(+) + (R)-3-hydroxy-3-methyl-2-oxopentanoate + NADPH <=> (2R,3R)-2,3-dihydroxy-3-methylpentanoate + NADP(+)  (intracellular)
   Genes: ilvC

9. (R)-2,3-Dihydroxy-3-methylbutanoate:NADP+ oxidoreductase (isomerizing), EC 1.1.1.86
   H(+) + 3-hydroxy-3-methyl-2-oxobutanoate + NADPH <=> NADP(+) + 2,3-dihydroxy-3-methylbutanoate  (intracellular)
   Genes: ilvC

10. 2,3-Dihydroxy-3-methylbutanoate hydro-lyase, EC 4.2.1.9
   2,3-dihydroxy-3-methylbutanoate <=> H2O + 3-methyl-2-oxobutanoate  (intracellular)
   Genes: ilvD or MetaCyc_GCXG_534_MONOMER

11. acetyl-CoA:3-methyl-2-oxobutanoate C-acetyltransferase (thioester-hydrolysing, carboxymethyl-forming), EC 2.3.3.13, 4.1.3.12
   H2O + acetyl-CoA(4-) + 3-methyl-2-oxobutanoate <=> H(+) + CoA + (2S)-2-isopropylmalate(2-)  (intracellular)
   Genes: PA1217 or leuA or MetaCyc_GCXG_1420_MONOMER or MetaCyc_GCXG_4033_MONOMER

12. 2-Isopropylmalate hydro-lyase, EC 4.2.1.33
   (2S)-2-isopropylmalate(2-) <=> 2-isopropylmaleate(2-) + H2O  (intracellular)
   Genes: leuD or leuC or MetaCyc_GCXG_3349_MONOMER or MetaCyc_GCXG_3350_MONOMER

13. 3-Isopropylmalate hydro-lyase, EC 4.2.1.33
   (2R,3S)-3-isopropylmalate(2-) <=> 2-isopropylmaleate(2-) + H2O  (intracellular)
   Genes: leuD or leuC or MetaCyc_GCXG_3349_MONOMER or MetaCyc_GCXG_3350_MONOMER

14. L-Valine:pyruvate aminotransferase, EC 2.6.1.66
   3-methyl-2-oxobutanoate + L-alanine zwitterion <=> L-valine zwitterion + pyruvate  (intracellular)
   Genes: PA2828 or ldh or ilvE

15. pyruvate:2-oxobutanoate acetaldehydetransferase (decarboxylating), EC 2.2.1.6, 4.1.3.18
   H(+) + 2-oxobutanoate + pyruvate <=> (S)-2-hydroxy-2-ethyl-3-oxobutanoate + CO(2)  (intracellular)
   Genes: PA1417 or PA2035 or PA4180 or ilvH or ilvI

16. (S)-2-Aceto-2-hydroxybutanoate:NADP+ oxidoreductase (isomerizing), EC 1.1.1.86, 5.4.99.3
   (S)-2-hydroxy-2-ethyl-3-oxobutanoate <=> (R)-3-hydroxy-3-methyl-2-oxopentanoate  (intracellular)
   Genes: ilvC

17. pyruvate:pyruvate acetaldehydetransferase (decarboxylating), EC 2.2.1.6, 4.1.3.18
   H(+) + 2 pyruvate <=> CO(2) + 2-acetyllactate  (intracellular)
   Genes: PA1417 or PA2035 or PA4180 or ilvH or ilvI or MetaCyc_GCXG_4422_MONOMER or MetaCyc_GCXG_4963_MONOMER or MetaCyc_GCXG_4964_MONOMER

18. 2-Acetolactate methylmutase, EC 1.1.1.86, 5.4.99.3
   3-hydroxy-3-methyl-2-oxobutanoate <=> 2-acetyllactate  (intracellular)
   Genes: ilvC

19. R01652, EC 1.1.1.85
   H(+) + (2S)-2-isopropyl-3-oxosuccinate(2-) <=> CO(2) + 4-methyl-2-oxopentanoate  (intracellular)
   Genes: leuB

20. L-Valine:NAD+ oxidoreductase(deaminating), EC 1.4.1.23, 1.4.1.9
   H(+) + NADH(2-) + NH4(+) + 3-methyl-2-oxobutanoate <=> L-valine zwitterion + H2O + NAD(+)  (intracellular)
   Genes: ldh or PA2828 or ilvE

21. 3-Isopropylmalate:NAD+ oxidoreductase, EC 1.1.1.85
   H(+) + NADH(2-) + (2S)-2-isopropyl-3-oxosuccinate(2-) <=> NAD(+) + (2R,3S)-3-isopropylmalate(2-)  (intracellular)
   Genes: leuB or MetaCyc_GCXG_3347_MONOMER

22. L-Isoleucine:NAD+ oxidoreductase(deaminating), EC 1.4.1.9
   H2O + L-isoleucine zwitterion + NAD(+) <=> H(+) + NADH(2-) + NH4(+) + (S)-3-methyl-2-oxovalerate  (intracellular)
   Genes: ldh or ilvE

23. L-threonine ammonia-lyase (2-oxobutanoate-forming), EC 4.3.1.19
   NH4(+) + 2-oxobutanoate <=> L-threonine zwitterion  (intracellular)
   Genes: ilvA1 or PA0851 or ilvA2 or PA2683 or MetaCyc_GCXG_512_MONOMER or MetaCyc_GCXG_1530_MONOMER or MetaCyc_GCXG_2655_MONOMER or MetaCyc_GCXG_5669_MONOMER

24. (R)-2-Methylmalate hydro-lyase, EC 4.2.1.35
   H2O + citraconate(2-) <=> D-citramalate(2-)  (intracellular)
   Genes: leuD or leuC

Genes: ilvA1, PA0851, ilvA2, PA2683, MetaCyc_GCXG_512_MONOMER, MetaCyc_GCXG_1530_MONOMER, MetaCyc_GCXG_2655_MONOMER, MetaCyc_GCXG_5669_MONOMER, ldh, ilvE, MetaCyc_GCXG_3658_MONOMER, PA2828, MetaCyc_GCXG_5293_MONOMER, leuD, leuC, leuB, ilvC, MetaCyc_GCXG_3349_MONOMER, MetaCyc_GCXG_3350_MONOMER, MetaCyc_GCXG_3347_MONOMER, PA1217, leuA, MetaCyc_GCXG_1420_MONOMER, MetaCyc_GCXG_4033_MONOMER, ilvD, MetaCyc_GCXG_534_MONOMER, PA1417, PA2035, PA4180, ilvH, ilvI, MetaCyc_GCXG_4422_MONOMER, MetaCyc_GCXG_4963_MONOMER, MetaCyc_GCXG_4964_MONOMER

Subsystem: Valine, leucine and isoleucine biosynthesis